Organism: Saccharomyces cerevisiae S288C
Source: YMDB

## Proteins
Probable 1-acyl-sn-glycerol-3-phosphate acyltransferase (SLC1, YDL052C, P33333); Glycerol-3-phosphate O-acyltransferase 1 (GPT1, YBL011W, P32784); Glycerol-3-phosphate O-acyltransferase 2 (GPT2, YKR067W, P36148); Lysophospholipid acyltransferase (ALE1, YOR175C, Q08548); CDP-diacylglycerol--glycerol-3-phosphate 3-phosphatidyltransferase (PGS1, YCL004W, P25578); Phosphatidate cytidylyltransferase (CDS1, YBR029C, P38221); Cardiolipin synthase (CRD1, YDL142C, Q07560); Lipase 5 (TGL5, YOR081C, Q12043); Lipase 4 (TGL4, YKR089C, P36165); Phosphatidylglycerophosphatase GEP4, mitochondrial (GEP4, YHR100C, P38812); Taz1p (N1NWI7); Cld1p (N1P9W4); Mitochondrial distribution and morphology protein 35 (MDM35, YKL053C-A, O60200); Mitochondrial distribution and morphology protein 10 (MDM10, YAL010C, P18409); Maintenance of mitochondrial morphology protein 1 (MMM1, YLL006W, P41800); Mitochondrial distribution and morphology protein 34 (MDM34, YGL219C, P53083); Phosphatidate cytidylyltransferase, mitochondrial (TAM41, YGR046W, P53230); Protein UPS1, mitochondrial (UPS1, YLR193C, Q05776); Lysophosphatidic acid:oleoyl-CoA acyltransferase 1 (LOA1, YPR139C, Q06508); Mitochondrial distribution and morphology protein 12 (MDM12, YOL009C, Q92328)

## Metabolites
Coenzyme A; Glycerol 3-phosphate; Pyrophosphate; LPA(16:0/0:0); Cytidine triphosphate; Palmityl-CoA; Dihydroxyacetone phosphate; Cytidine monophosphate; NADPH; NADP; hexadec-2-enoyl-CoA; palmitoyl-CoA; hydron; water; phosphate; PA(16:0/16:1(9Z)); CL(15:1(11Z)/15:1(9Z)/16:1(9Z)/18:1(11Z)); 1-MLCL(0:0/16:0/16:0/16:0); 2-MLCL(16:0/16:0/16:0/0:0); CDP-DG(15:1(11Z)/15:1(9Z)); CDP-DG(16:1(9Z)/18:1(11Z)); PA(15:1(11Z)/15:1(9Z)); PGP(15:1(11Z)/15:1(9Z)); PG(15:1(11Z)/15:1(9Z)); Glycerone phosphate

## Reactions of these enzymes among the pathway's metabolites
1. PA(15:1(11Z)/15:1(9Z)) + Hydrogen Ion + Cytidine triphosphate => Pyrophosphate + CDP-DG(15:1(11Z)/15:1(9Z)); enzyme: Phosphatidate cytidylyltransferase (CDS1), Phosphatidate cytidylyltransferase, mitochondrial (TAM41)
2. CDP-DG(15:1(11Z)/15:1(9Z)) + Glycerol 3-phosphate => PGP(15:1(11Z)/15:1(9Z)) + Hydrogen Ion + Cytidine monophosphate; enzyme: CDP-diacylglycerol--glycerol-3-phosphate 3-phosphatidyltransferase (PGS1)
3. PGP(15:1(11Z)/15:1(9Z)) + Water => Phosphate + PG(15:1(11Z)/15:1(9Z)); enzyme: Phosphatidylglycerophosphatase GEP4, mitochondrial (GEP4)
4. PG(15:1(11Z)/15:1(9Z)) + CDP-DG(16:1(9Z)/18:1(11Z)) => Cytidine monophosphate + Hydrogen Ion + CL(15:1(11Z)/15:1(9Z)/16:1(9Z)/18:1(11Z)); enzyme: Cardiolipin synthase (CRD1)
5. CL(15:1(11Z)/15:1(9Z)/16:1(9Z)/18:1(11Z)) => 1-MLCL(0:0/16:0/16:0/16:0); enzyme: Cld1p (N1P9W4)
6. 2-MLCL(16:0/16:0/16:0/0:0) => CL(15:1(11Z)/15:1(9Z)/16:1(9Z)/18:1(11Z)); enzyme: Taz1p (N1NWI7)

Pathway: Cardiolipin Biosynthesis CL(15:1(11Z)/15:1(9Z)/16:1(9Z)/18:1(11Z)) (PW011965)